One subsystem of SRR9275404.asm1 (Gibbons-Lab/2021_microbiome_course_data), a genome-scale metabolic model of an organism or community that the file does not name: 7 reactions and 5 genes.
The model file names no subsystems; reactions are grouped by the subsystem or pathway that their identifiers have in BiGG, VMH, KEGG or MetaCyc, so a group may be only a fragment of its pathway.

1. Acetate CoA ligase AMP-forming
   Acetate + ATP => Acetyl adenylate + Diphosphate  (cytosol)
   Genes: k141_130_72

2. Acetyl adenylate CoA ligase AMP-forming
   Acetyl adenylate + CoA <=> Acetyl-CoA + AMP  (cytosol)
   Genes: k141_130_72

3. Alpha-D-Glucose 1-epimerase
   D-Glucose <=> Beta-D-Glucose  (cytosol)
   Genes: k141_128_17

4. ATP D-glucose 6-phosphotransferase
   ATP + Beta-D-Glucose => ADP + Beta D glucose 6 phosphate + H+  (cytosol)
   Genes: k141_107_21

5. Aldose 1-epimerase, EC 5.1.3.3
   Alpha D-glucose <=> D-Glucose  (cytosol)
   Genes: k141_78_27
   MetaNetX MNXR137960

6. Hexokinase (D-glucose:ATP)
   ATP + D-Glucose => ADP + D-Glucose 6-phosphate + H+  (cytosol)
   Genes: k141_107_21

7. NAD synthase (nh3)
   ATP + Deamino-NAD+ + Ammonium => AMP + NAD+ + Diphosphate + H+  (cytosol)
   Genes: k141_98_25

Genes: k141_130_72, k141_107_21, k141_128_17, k141_78_27, k141_98_25

Subsystem: Carbohydrate Metabolism